Thiamine metabolism in Chlorobium phaeovibrioides DSM 265
Subsystem of KBase model GCF_000016085.1, a genome-scale metabolic model of Chlorobium phaeovibrioides DSM 265. It holds 5 reactions and 4 genes.
The model file names no subsystems; reactions are grouped by the subsystem or pathway that their identifiers have in BiGG, VMH, KEGG or MetaCyc, so a group may be only a fragment of its pathway.

1. ATP:4-amino-5-hydroxymethyl-2-methylpyrimidine 5-phosphotransferase (rxn02484_c0), EC 2.7.1.49
   ATP + Toxopyrimidine <=> ADP + H+ + 4-Amino-5-phosphomethyl-2-methylpyrimidine  (cytosol)
   Genes: CVIB_RS04860
   KEGG R03471

2. ATP:4-amino-2-methyl-5-phosphomethylpyrimidine phosphotransferase (rxn03108_c0), EC 2.7.4.7
   ATP + H+ + 4-Amino-5-phosphomethyl-2-methylpyrimidine <=> ADP + 4-Amino-2-methyl-5-diphosphomethylpyrimidine  (cytosol)
   Genes: CVIB_RS04860
   KEGG R04509

3. 2-methyl-4-amino-5-hydroxymethylpyrimidine-diphosphate:4-methyl-5-(2-phosphoethyl)-thiazole 2-methyl-4-aminopyridine-5-methenyltransferase (rxn02305_c0), EC 2.5.1.3
   4-Methyl-5--2-phosphoethyl-thiazole + 4-Amino-2-methyl-5-diphosphomethylpyrimidine <=> PPi + Thiamine phosphate  (cytosol)
   Genes: CVIB_RS04855
   KEGG R03223

4. ATP:thiamin-phosphate phosphotransferase (rxn00438_c0), EC 2.7.4.16
   ATP + H+ + Thiamine phosphate <=> ADP + TPP  (cytosol)
   Genes: CVIB_RS08125
   KEGG R00617

5. 1-Deoxy-D-xylulose-5-phosphate pyruvate-lyase (carboxylating) (rxn03909_c0), EC 2.2.1.7
   Pyruvate + H+ + Glyceraldehyde3-phosphate => CO2 + 1-deoxy-D-xylulose5-phosphate  (cytosol)
   Genes: CVIB_RS02555
   KEGG R05636